GCA_000018045.1 (dienerlab/2026_strain_course): N-acetylneuraminate and N-acetylmannosamine degradation I
Organism: an organism or community that the file does not name
7 reactions and 3 genes.

- Neu5Ac <=> Pyruvate + N-Acetyl-D-mannosamine in the cytosol. N-Acetylneuraminate pyruvate-lyase (N-acetyl-D-mannosamine-forming) (EC 4.1.3.3), encoded by CP000822_1_3843. KEGG R01811; MetaNetX MNXR95296.
- 5-acetamido-3,5-dideoxy-D-glycero-alpha-D-galacto-non-2-ulopyranosonate <=> Pyruvate + N-Acetyl-D-mannosamine in the cytosol. N-Acetylneuraminate pyruvate-lyase (N-acetyl-D-mannosamine-forming) (EC 4.1.3.3), encoded by CP000822_1_3843.
- 5-acetamido-3,5-dideoxy-D-glycero-beta-D-galacto-non-2-ulopyranosonate <=> Pyruvate + N-Acetyl-D-mannosamine in the cytosol. N-Acetylneuraminate pyruvate-lyase (N-acetyl-D-mannosamine-forming) (EC 4.1.3.3), encoded by CP000822_1_3843.
- ATP + N-Acetyl-D-mannosamine => H+ + ADP + N-Acetylmannosamine 6-phosphate in the cytosol. ATP:N-acyl-D-mannosamine 6-phosphotransferase (EC 2.7.1.60), encoded by CP000822_1_3840. KEGG R02705; MetaNetX MNXR95805.
- N-Acetyl-D-glucosamine 6-phosphate <=> N-Acetylmannosamine 6-phosphate in the cytosol. N-Acetyl-D-glucosamine 6-phosphate 2-epimerase (EC 5.1.3.9), encoded by CP000822_1_3841. KEGG R02087; MetaNetX MNXR95804.
- ATP + N-Acyl-D-mannosamine <=> ADP + N-Acyl-D-mannosamine 6-phosphate in the cytosol. ATP:N-acyl-D-mannosamine 6-phosphotransferase (EC 2.7.1.60), encoded by CP000822_1_3840. KEGG R02650; MetaNetX MNXR107642.
- N-Acyl-D-mannosamine 6-phosphate <=> N-Acyl-D-glucosamine 6-phosphate in the cytosol. N-Acyl-D-glucosamine 6-phosphate 2-epimerase (EC 5.1.3.9), encoded by CP000822_1_3841. KEGG R02770; MetaNetX MNXR107716.